Pathway: Biosynthesis of cofactors - Rhagoletis zephyria (snowberry fruit fly)
KEGG pathway rze01240
Organism: Rhagoletis zephyria (snowberry fruit fly) (Eukaryotes > Animals > Insects > Diptera)
Projected from a reference pathway through KEGG orthologs, so not all of it need apply to this organism.
Class: Pathway map

## Ubiquinone biosynthesis, eukaryotes, 4-hydroxybenzoate + polyprenyl-PP => ubiquinone (module M00128, complete in this genome)
1) 4-Hydroxybenzoate + all-trans-Polyprenyl diphosphate => 4-Hydroxy-3-polyprenylbenzoate. all-trans-Polyprenyl diphosphate + 4-Hydroxybenzoate <=> 4-Hydroxy-3-polyprenylbenzoate + Diphosphate (R05000, EC 2.5.1.39). Catalysed by 4-hydroxybenzoate polyprenyltransferase: Coq2 (108370364).
2) 4-Hydroxy-3-polyprenylbenzoate => 3,4-Dihydroxy-5-polyprenylbenzoate. 4-Hydroxy-3-polyprenylbenzoate + 2 Reduced [2Fe-2S] ferredoxin + Oxygen + 2 H+ <=> 3,4-Dihydroxy-5-polyprenylbenzoate + 2 Oxidized [2Fe-2S] ferredoxin + H2O (R08770, EC 1.14.15.45). Catalysed by 4-hydroxy-3-polyprenylbenzoate 5-hydroxylase / 2-methoxy-6-polyprenylphenol 4-hydroxylase: Coq6 (108366751).
3) 3,4-Dihydroxy-5-polyprenylbenzoate => 3-Methoxy-4-hydroxy-5-polyprenylbenzoate. 3,4-Dihydroxy-5-polyprenylbenzoate + S-Adenosyl-L-methionine <=> 3-Methoxy-4-hydroxy-5-polyprenylbenzoate + S-Adenosyl-L-homocysteine (R08771, EC 2.1.1.114). Catalysed by polyprenyldihydroxybenzoate methyltransferase / 3-demethylubiquinol 3-O-methyltransferase: Coq3 (108357712), 108357732.
4) 3-Methoxy-4-hydroxy-5-polyprenylbenzoate => 2-Polyprenyl-6-methoxyphenol. 3-Methoxy-4-hydroxy-5-polyprenylbenzoate <=> 2-Polyprenyl-6-methoxyphenol + CO2 (R08772, EC 4.1.1.130). Catalysed by 4-hydroxy-3-methoxy-5-polyprenylbenzoate decarboxylase: Coq4 (108368399), 108378771.
5) 2-Polyprenyl-6-methoxyphenol => 2-Methoxy-6-all-trans-polyprenyl-1,4-benzoquinol. 2-Polyprenyl-6-methoxyphenol + 2 Reduced [2Fe-2S] ferredoxin + Oxygen + 2 H+ <=> 2-Methoxy-6-all-trans-polyprenyl-1,4-benzoquinol + 2 Oxidized [2Fe-2S] ferredoxin + H2O (R13426, EC 1.14.15.46). Catalysed by 4-hydroxy-3-polyprenylbenzoate 5-hydroxylase / 2-methoxy-6-polyprenylphenol 4-hydroxylase: Coq6.
6) 2-Methoxy-6-all-trans-polyprenyl-1,4-benzoquinol => 5-Methoxy-2-methyl-3-(all-trans-polyprenyl)benzene-1,4-diol. S-Adenosyl-L-methionine + 2-Methoxy-6-all-trans-polyprenyl-1,4-benzoquinol <=> S-Adenosyl-L-homocysteine + 5-Methoxy-2-methyl-3-(all-trans-polyprenyl)benzene-1,4-diol (R09737, EC 2.1.1.201). Catalysed by 2-methoxy-6-polyprenyl-1,4-benzoquinol methylase: Coq5 (108356568), 108367599.
7) 5-Methoxy-2-methyl-3-(all-trans-polyprenyl)benzene-1,4-diol => 2-Polyprenyl-3-methyl-6-methoxy-1,4-benzoquinone. Reaction R13456. No gene is listed for this step.
8) 2-Polyprenyl-3-methyl-6-methoxy-1,4-benzoquinone => 2-Polyprenyl-3-methyl-5-hydroxy-6-methoxy-1,4-benzoquinone. 2-Polyprenyl-3-methyl-6-methoxy-1,4-benzoquinone + NADH + Oxygen <=> 2-Polyprenyl-3-methyl-5-hydroxy-6-methoxy-1,4-benzoquinone + NAD+ + H2O (R13408, EC 1.14.13.253). Catalysed by 3-demethoxyubiquinone 3-hydroxylase (NADH): Coq7 (108363922).
9) 2-Polyprenyl-3-methyl-5-hydroxy-6-methoxy-1,4-benzoquinone => Ubiquinone. 2-Polyprenyl-3-methyl-5-hydroxy-6-methoxy-1,4-benzoquinone + S-Adenosyl-L-methionine <=> Ubiquinone + S-Adenosyl-L-homocysteine (R08781, EC 2.1.1.64). Catalysed by polyprenyldihydroxybenzoate methyltransferase / 3-demethylubiquinol 3-O-methyltransferase: Coq3, 108357732.

## Adenine ribonucleotide biosynthesis, IMP => ADP,ATP (module M00049, complete in this genome)
1) IMP => N6-(1,2-Dicarboxyethyl)-AMP. GTP + IMP + L-Aspartate <=> GDP + Orthophosphate + N6-(1,2-Dicarboxyethyl)-AMP (R01135, EC 6.3.4.4). Catalysed by adenylosuccinate synthase: 108355260, Adss (108365487), 108379040.
2) N6-(1,2-Dicarboxyethyl)-AMP => AMP. N6-(1,2-Dicarboxyethyl)-AMP <=> Fumarate + AMP (R01083, EC 4.3.2.2). Catalysed by adenylosuccinate lyase: 108354335, 108373385, 108380150.
3) AMP => ADP. ATP + AMP <=> 2 ADP (R00127, EC 2.7.4.3). Catalysed by adenylate kinase: Ak2 (108361528), Ak1 (108367639), 108379539, 108381229; adenylate kinase: Ak6 (108361111). Alternatively: Nucleoside triphosphate + AMP <=> NDP + ADP (R00333, EC 2.7.4.10). Catalysed by nucleoside-triphosphate--adenylate kinase: Ak3 (108368137).
4) ADP => ATP. ATP + NDP <=> ADP + Nucleoside triphosphate (R00331, EC 2.7.4.6). Catalysed by nucleoside-diphosphate kinase: 108356556, 108367104, nmdyn-D6 (108378206), nmdyn-D7 (108380337), awd (108381995).

## Pyrimidine ribonucleotide biosynthesis, UMP => UDP/UTP,CDP/CTP (module M00052, complete in this genome)
1) UMP <=> UDP. ATP + UMP <=> ADP + UDP (R00158, EC 2.7.4.14). Catalysed by UMP-CMP kinase: Cmpk (108360500), 108375442.
2) UDP <=> UTP. ATP + UDP <=> ADP + UTP (R00156, EC 2.7.4.6). Catalysed by nucleoside-diphosphate kinase: 108356556, 108367104, nmdyn-D6, nmdyn-D7, awd.
3) UTP => CTP. ATP + UTP + Ammonia <=> ADP + Orthophosphate + CTP (R00571, EC 6.3.4.2). Catalysed by CTP synthase: 108356801, Ctps (108363740). Alternatively: ATP + UTP + L-Glutamine + H2O <=> ADP + Orthophosphate + CTP + L-Glutamate (R00573, EC 6.3.4.2). Catalysed by CTP synthase: 108356801, Ctps.
4) CTP <=> CDP. ATP + CDP <=> ADP + CTP (R00570, EC 2.7.4.6). Catalysed by nucleoside-diphosphate kinase: 108356556, 108367104, nmdyn-D6, nmdyn-D7, awd.

## C1-unit interconversion, eukaryotes (module M00141, complete in this genome)
1) Tetrahydrofolate => 5,10-Methylenetetrahydrofolate. 5,10-Methylenetetrahydrofolate + Glycine + H2O <=> Tetrahydrofolate + L-Serine (R00945, EC 2.1.2.1). Catalysed by glycine hydroxymethyltransferase: 108354826, 108366202, 108377685.
2) 5,10-Methylenetetrahydrofolate <=> 5,10-Methenyltetrahydrofolate. 5,10-Methylenetetrahydrofolate + NADP+ <=> 5,10-Methenyltetrahydrofolate + NADPH (R01220, EC 1.5.1.5). Catalysed by methylenetetrahydrofolate dehydrogenase (NADP+) / methenyltetrahydrofolate cyclohydrolase / formyltetrahydrofolate synthetase: pug (108363099), 108373538, 108376827. Alternatively: 5,10-Methylenetetrahydrofolate + NAD+ <=> 5,10-Methenyltetrahydrofolate + NADH (R01218, EC 1.5.1.15). Catalysed by methylenetetrahydrofolate dehydrogenase(NAD+) / 5,10-methenyltetrahydrofolate cyclohydrolase: Nmdmc (108364186).
3) 5,10-Methenyltetrahydrofolate <=> 10-Formyltetrahydrofolate. 5,10-Methenyltetrahydrofolate + H2O <=> 10-Formyltetrahydrofolate + H+ (R01655, EC 3.5.4.9). Catalysed by methylenetetrahydrofolate dehydrogenase (NADP+) / methenyltetrahydrofolate cyclohydrolase / formyltetrahydrofolate synthetase: pug, 108373538, 108376827; methylenetetrahydrofolate dehydrogenase(NAD+) / 5,10-methenyltetrahydrofolate cyclohydrolase: Nmdmc.
4) 10-Formyltetrahydrofolate => Tetrahydrofolate. Tetrahydrofolate + Formate + ATP <=> ADP + Orthophosphate + 10-Formyltetrahydrofolate (R00943, EC 6.3.4.3). Catalysed by methylenetetrahydrofolate dehydrogenase (NADP+) / methenyltetrahydrofolate cyclohydrolase / formyltetrahydrofolate synthetase: pug, 108373538, 108376827.

## Coenzyme A biosynthesis, pantothenate => CoA (module M00120, complete in this genome)
1) Pantothenate => D-4'-Phosphopantothenate. ATP + Pantothenate <=> ADP + D-4'-Phosphopantothenate (R03018, EC 2.7.1.33). Catalysed by type II pantothenate kinase: fbl (108371431), 108371453, 108382830.
2) D-4'-Phosphopantothenate => (R)-4'-Phosphopantothenoyl-L-cysteine. ATP + D-4'-Phosphopantothenate + L-Cysteine <=> AMP + Diphosphate + (R)-4'-Phosphopantothenoyl-L-cysteine (R04230, EC 6.3.2.51). Catalysed by phosphopantothenate---cysteine ligase (ATP): Ppcs (108362270), 108368118.
3) (R)-4'-Phosphopantothenoyl-L-cysteine => Pantetheine 4'-phosphate. (R)-4'-Phosphopantothenoyl-L-cysteine <=> Pantetheine 4'-phosphate + CO2 (R03269, EC 4.1.1.36). Catalysed by phosphopantothenoylcysteine decarboxylase: Ppcdc (108368311).
4) Pantetheine 4'-phosphate => Dephospho-CoA. ATP + Pantetheine 4'-phosphate <=> Diphosphate + Dephospho-CoA (R03035, EC 2.7.7.3). Catalysed by phosphopantetheine adenylyltransferase / dephospho-CoA kinase: Ppat-Dpck (108369103), 108379394.
5) Dephospho-CoA => CoA. ATP + Dephospho-CoA <=> ADP + CoA (R00130, EC 2.7.1.24). Catalysed by phosphopantetheine adenylyltransferase / dephospho-CoA kinase: Ppat-Dpck, 108379394.

## Lipoic acid biosynthesis, animals and bacteria, octanoyl-ACP => dihydrolipoyl-H => dihydrolipoyl-E2 (module M00883, complete in this genome)
1) Octanoyl-[acp] => [Glycine cleavage system H]-N6-octanoyl-L-lysine. Octanoyl-[acp] + Glycine cleavage system H <=> [Glycine cleavage system H]-N6-octanoyl-L-lysine + Acyl-carrier protein (R12428, EC 2.3.1.181). Catalysed by lipoyl(octanoyl) transferase 2: Lipt2 (108369942).
2) [Glycine cleavage system H]-N6-octanoyl-L-lysine => Dihydrolipoylprotein. [Glycine cleavage system H]-N6-octanoyl-L-lysine + [Fe-S] cluster scaffold protein carrying a [4Fe-4S]2+ cluster + 2 S-Adenosyl-L-methionine + 2 Reduced [2Fe-2S] ferredoxin + 8 H+ <=> Dihydrolipoylprotein + [Fe-S] cluster scaffold protein + 2 Hydrogen sulfide + 4 Fe2+ + 2 L-Methionine + 2 5'-Deoxyadenosine + 2 Oxidized [2Fe-2S] ferredoxin (R12424, EC 2.8.1.8). Catalysed by lipoyl synthase: Las (108360702).
3) Dihydrolipoylprotein => Enzyme N6-(dihydrolipoyl)lysine. Dihydrolipoylprotein + Lipoyl-carrier protein E2 <=> Glycine cleavage system H + Enzyme N6-(dihydrolipoyl)lysine (R12432, EC 2.3.1.204). Catalysed by lipoyltransferase 1: Lipt1 (108359024).

## Heme biosynthesis, plants and bacteria, glutamate => heme (module M00121, partly present)
1) L-Glutamate => L-Glutamyl-tRNA(Glu). tRNA(Glu) + L-Glutamate + ATP <=> L-Glutamyl-tRNA(Glu) + Diphosphate + AMP (R05578, EC 6.1.1.17). Catalysed by glutamyl-tRNA synthetase: GluRS-m (108371147); bifunctional glutamyl/prolyl-tRNA synthetase: GluProRS (108361714), 108380834.
2) L-Glutamyl-tRNA(Glu) => (S)-4-Amino-5-oxopentanoate. Reaction R04109. No gene is listed for this step.
3) (S)-4-Amino-5-oxopentanoate => 5-Aminolevulinate. Reaction R02272. No gene is listed for this step.
4) 5-Aminolevulinate => Porphobilinogen. 2 5-Aminolevulinate <=> Porphobilinogen + 2 H2O (R00036, EC 4.2.1.24). Catalysed by porphobilinogen synthase: Pbgs (108363501).
5) Porphobilinogen => Hydroxymethylbilane. 4 Porphobilinogen + H2O <=> Hydroxymethylbilane + 4 Ammonia (R00084, EC 2.5.1.61). Catalysed by hydroxymethylbilane synthase: Hmbs (108380389).
6) Hydroxymethylbilane => Uroporphyrinogen III. Reaction R03165. No gene is listed for this step.
7) Uroporphyrinogen III => Coproporphyrinogen III. Uroporphyrinogen III <=> Coproporphyrinogen III + 4 CO2 (R03197, EC 4.1.1.37). Catalysed by uroporphyrinogen decarboxylase: Urod (108366827), 108374662.
8) Coproporphyrinogen III => Protoporphyrinogen IX. Coproporphyrinogen III + Oxygen <=> Protoporphyrinogen IX + 2 CO2 + 2 H2O (R03220, EC 1.3.3.3). Catalysed by coproporphyrinogen III oxidase: Coprox (108358303), 108370502.
9) Protoporphyrinogen IX => Protoporphyrin. Protoporphyrinogen IX + 3 Oxygen <=> Protoporphyrin + 3 Hydrogen peroxide (R03222, EC 1.3.3.4). Catalysed by protoporphyrinogen/coproporphyrinogen III oxidase: Ppox (108359564).
10) Protoporphyrin => Heme. Protoporphyrin + Fe2+ <=> Heme + 2 H+ (R00310, EC 4.98.1.1). Catalysed by protoporphyrin/coproporphyrin ferrochelatase: FeCH (108368861).

## Ascorbate biosynthesis, animals, glucose-1P => ascorbate (module M00129, partly present)
1) D-Glucose 1-phosphate => UDP-glucose. UTP + D-Glucose 1-phosphate <=> Diphosphate + UDP-glucose (R00289, EC 2.7.7.9). Catalysed by UTP--glucose-1-phosphate uridylyltransferase: UGP (108378260).
2) UDP-glucose => UDP-glucuronate. UDP-glucose + H2O + 2 NAD+ <=> UDP-glucuronate + 2 NADH + 2 H+ (R00286, EC 1.1.1.22). Catalysed by UDPglucose 6-dehydrogenase: sgl (108362219), 108367714, 108381113.
3) UDP-glucuronate => beta-D-Glucuronoside. UDP-glucuronate + ROH <=> UDP + beta-D-Glucuronoside (R01383, EC 2.4.1.17). Catalysed by glucuronosyltransferase: 108354732, 108354743, 108354753, 108355087, 108355097, 108357826, 108358050, 108359381, Ugt317A1 (108362437), 108363061, 108363062, 108364269, Ugt316A1 (108364539), 108367348, 108369399, 108369400, 108369401, 108369402, 108369405, 108369406, 108371456, 108371458, 108372620, 108372621, 108372622, 108372623, 108377968, 108379978, 108380880, 108381934.
4) beta-D-Glucuronoside => D-Glucuronate. H2O + beta-D-Glucuronoside <=> D-Glucuronate + Alcohol (R01478, EC 3.2.1.31). Catalysed by beta-glucuronidase: 108356816, 108364778, 108364779.
5) D-Glucuronate => L-Gulonate. L-Gulonate + NADP+ <=> D-Glucuronate + NADPH + H+ (R01481, EC 1.1.1.2). Catalysed by alcohol dehydrogenase (NADP+): LOC108366477 (108366477).
6) L-Gulonate => L-Gulono-1,4-lactone. L-Gulono-1,4-lactone + H2O <=> L-Gulonate (R02933, EC 3.1.1.17). Catalysed by gluconolactonase: 108376155.
7) L-Gulono-1,4-lactone => Ascorbate. Reaction R03184 then R00647 or R10053. No gene is listed for this step.

## De novo pyrimidine biosynthesis, glutamine (+ PRPP) => UMP (module M00051, partly present)
1) L-Glutamine => Carbamoyl phosphate. 2 ATP + L-Glutamine + HCO3- + H2O <=> 2 ADP + Orthophosphate + L-Glutamate + Carbamoyl phosphate (R00575, EC 6.3.5.5). Catalysed by carbamoyl-phosphate synthase / aspartate carbamoyltransferase / dihydroorotase: 108371347, 108374780, 108378251.
2) Carbamoyl phosphate => N-Carbamoyl-L-aspartate. Carbamoyl phosphate + L-Aspartate <=> Orthophosphate + N-Carbamoyl-L-aspartate (R01397, EC 2.1.3.2). Catalysed by carbamoyl-phosphate synthase / aspartate carbamoyltransferase / dihydroorotase: 108371347, 108374780, 108378251.
3) N-Carbamoyl-L-aspartate => (S)-Dihydroorotate. (S)-Dihydroorotate + H2O <=> N-Carbamoyl-L-aspartate (R01993, EC 3.5.2.3). Catalysed by carbamoyl-phosphate synthase / aspartate carbamoyltransferase / dihydroorotase: 108371347, 108374780, 108378251.
4) (S)-Dihydroorotate => Orotate. (S)-Dihydroorotate + Quinone <=> Orotate + Hydroquinone (R01868, EC 1.3.5.2). Catalysed by dihydroorotate dehydrogenase: 108355118, Dhod (108360297).
5) Orotate + 5-Phospho-alpha-D-ribose 1-diphosphate => Orotidine 5'-phosphate. Orotidine 5'-phosphate + Diphosphate <=> Orotate + 5-Phospho-alpha-D-ribose 1-diphosphate (R01870, EC 2.4.2.10). Catalysed by uridine monophosphate synthetase: r-l (108356795), 108366010.
6) Orotidine 5'-phosphate => UMP. Orotidine 5'-phosphate <=> UMP + CO2 (R00965, EC 4.1.1.23). Catalysed by uridine monophosphate synthetase: r-l, 108366010.

## NAD biosynthesis, tryptophan => quinolinate => NAD (module M00912, partly present)
1) L-Tryptophan => L-Formylkynurenine. L-Tryptophan + Oxygen <=> L-Formylkynurenine (R00678, EC 1.13.11.11). Catalysed by tryptophan 2,3-dioxygenase: v (108367088), 108369126.
2) L-Formylkynurenine => L-Kynurenine. L-Formylkynurenine + H2O <=> Formate + L-Kynurenine (R01959, EC 3.5.1.9). Catalysed by arylformamidase: KFase (108365375).
3) L-Kynurenine => 3-Hydroxy-L-kynurenine. L-Kynurenine + Oxygen + NADPH + H+ <=> 3-Hydroxy-L-kynurenine + NADP+ + H2O (R01960, EC 1.14.13.9). Catalysed by kynurenine 3-monooxygenase: 108377664, cn (108379810).
4) 3-Hydroxy-L-kynurenine => 3-Hydroxyanthranilate. 3-Hydroxy-L-kynurenine + H2O <=> 3-Hydroxyanthranilate + L-Alanine (R02668, EC 3.7.1.3). Catalysed by kynureninase: 108355191.
5) 3-Hydroxyanthranilate => 2-Amino-3-carboxymuconate semialdehyde. Reaction R02665. No gene is listed for this step.
6) 2-Amino-3-carboxymuconate semialdehyde => Quinolinate. Quinolinate + H2O <=> 2-Amino-3-carboxymuconate semialdehyde (R04293). Non-enzymatic.
7) Quinolinate => Nicotinate D-ribonucleotide. Reaction R03348. No gene is listed for this step.
8) Nicotinate D-ribonucleotide => Deamino-NAD+. ATP + Nicotinate D-ribonucleotide <=> Diphosphate + Deamino-NAD+ (R03005, EC 2.7.7.1, 2.7.7.18). Catalysed by nicotinamide mononucleotide adenylyltransferase: Nmnat (108362995), 108380519.
9) Deamino-NAD+ => NAD+. ATP + Deamino-NAD+ + L-Glutamine + H2O <=> AMP + Diphosphate + NAD+ + L-Glutamate (R00257, EC 6.3.5.1). Catalysed by NAD+ synthase (glutamine-hydrolysing): Nadsyn (108374542).

## Heme biosynthesis, bacteria, glutamyl-tRNA => coproporphyrin III => heme (module M00926, partly present)
1) L-Glutamyl-tRNA(Glu) => (S)-4-Amino-5-oxopentanoate. Reaction R04109. No gene is listed for this step.
2) (S)-4-Amino-5-oxopentanoate => 5-Aminolevulinate. Reaction R02272. No gene is listed for this step.
3) 5-Aminolevulinate => Porphobilinogen. Reaction R00036 (Pbgs), as in step 4 of module M00121.
4) Porphobilinogen => Hydroxymethylbilane. Reaction R00084 (Hmbs), as in step 5 of module M00121.
5) Hydroxymethylbilane => Uroporphyrinogen III. Reaction R03165. No gene is listed for this step.
6) Uroporphyrinogen III => Coproporphyrinogen III. Reaction R03197 (Urod, 108374662), as in step 7 of module M00121.
7) Coproporphyrinogen III => Coproporphyrin III. Coproporphyrinogen III + 3 Oxygen <=> Coproporphyrin III + 3 Hydrogen peroxide (R04178, EC 1.3.3.15). Catalysed by protoporphyrinogen/coproporphyrinogen III oxidase: Ppox.
8) Coproporphyrin III => Fe-coproporphyrin III. Fe-coproporphyrin III + 2 H+ <=> Coproporphyrin III + Fe2+ (R11329, EC 4.99.1.9). Catalysed by protoporphyrin/coproporphyrin ferrochelatase: FeCH.
9) Fe-coproporphyrin III => Heme. Reaction R11522. No gene is listed for this step.

## Lipoic acid biosynthesis, plants and bacteria, octanoyl-ACP => dihydrolipoyl-E2/H (module M00881, partly present)
1) Octanoyl-[acp] => [Lipoyl-carrier protein E2]-N6-octanoyl-L-lysine. Octanoyl-[acp] + Lipoyl-carrier protein E2 <=> [Lipoyl-carrier protein E2]-N6-octanoyl-L-lysine + Acyl-carrier protein (R12427, EC 2.3.1.181). Catalysed by lipoyltransferase 1: Lipt1.
2) [Lipoyl-carrier protein E2]-N6-octanoyl-L-lysine => Enzyme N6-(dihydrolipoyl)lysine. [Lipoyl-carrier protein E2]-N6-octanoyl-L-lysine + [Fe-S] cluster scaffold protein carrying a [4Fe-4S]2+ cluster + 2 S-Adenosyl-L-methionine + 2 Reduced [2Fe-2S] ferredoxin + 8 H+ <=> Enzyme N6-(dihydrolipoyl)lysine + [Fe-S] cluster scaffold protein + 2 Hydrogen sulfide + 4 Fe2+ + 2 L-Methionine + 2 5'-Deoxyadenosine + 2 Oxidized [2Fe-2S] ferredoxin (R12423, EC 2.8.1.8). Catalysed by lipoyl synthase: Las.
3) From the substrate of step 1: Octanoyl-[acp] => [Glycine cleavage system H]-N6-octanoyl-L-lysine. Reaction R12428 (Lipt2), as in step 1 of module M00883.
4) [Glycine cleavage system H]-N6-octanoyl-L-lysine => Dihydrolipoylprotein. Reaction R12424 (Las), as in step 2 of module M00883.

## Molybdenum cofactor biosynthesis, GTP => molybdenum cofactor (module M00880, partly present)
1) GTP => (8S)-3',8-Cyclo-7,8-dihydroguanosine 5'-triphosphate. Reaction R09394. No gene is listed for this step.
2) (8S)-3',8-Cyclo-7,8-dihydroguanosine 5'-triphosphate => Precursor Z. Reaction R11372. No gene is listed for this step.
3) Precursor Z => Molybdopterin. Precursor Z + 2 Thiocarboxy-[sulfur-carrier protein] <=> Molybdopterin + 2 Sulfur-carrier protein (R09395, EC 2.8.1.12). Catalysed by molybdopterin synthase catalytic subunit: Mocs2B (108365858), 108375909, 108376508.
4) Molybdopterin => Adenylated molybdopterin. ATP + Molybdopterin <=> Diphosphate + Adenylated molybdopterin (R09726, EC 2.7.7.75). Catalysed by gephyrin: cin (108370138).
5) Adenylated molybdopterin => Molybdoenzyme molybdenum cofactor. Adenylated molybdopterin + Molybdate <=> Molybdoenzyme molybdenum cofactor + AMP + H2O (R09735, EC 2.10.1.1). Catalysed by gephyrin: cin.

## Further reactions
Malonyl-[acp] methyl ester => 3-Ketoglutaryl-[acp] methyl ester. Malonyl-[acp] methyl ester + Malonyl-[acyl-carrier protein] <=> 3-Ketoglutaryl-[acp] methyl ester + CO2 + Acyl-carrier protein (R10115, EC 2.3.1.179). Catalysed by 3-oxoacyl-[acyl-carrier-protein] synthase II: LOC108362992 (108362992), 108376262.
Glutaryl-[acp] methyl ester => 3-Ketopimeloyl-[acp] methyl ester. Glutaryl-[acp] methyl ester + Malonyl-[acyl-carrier protein] <=> 3-Ketopimeloyl-[acp] methyl ester + CO2 + Acyl-carrier protein (R10119, EC 2.3.1.179). Catalysed by 3-oxoacyl-[acyl-carrier-protein] synthase II: LOC108362992, 108376262.
Riboflavin => FMN. ATP + Riboflavin <=> ADP + FMN (R00549, EC 2.7.1.26). Catalysed by riboflavin kinase: Rfk (108375944).
FMN => FAD. ATP + FMN <=> Diphosphate + FAD (R00161, EC 2.7.7.2). Catalysed by FAD synthetase: 108369985.
5-Methoxy-2-methyl-3-(all-trans-polyprenyl)benzene-1,4-diol => 3-Demethylubiquinol. 5-Methoxy-2-methyl-3-(all-trans-polyprenyl)benzene-1,4-diol + Reduced acceptor + Oxygen <=> 3-Demethylubiquinol + Acceptor + H2O (R12067, EC 1.14.99.60). Catalysed by 3-demethoxyubiquinol 3-hydroxylase: Coq7.
D-Fructose 6-phosphate => D-Mannose 6-phosphate. D-Mannose 6-phosphate <=> D-Fructose 6-phosphate (R00772, EC 5.3.1.8). Catalysed by mannose-6-phosphate isomerase: Mpi (108358817).
D-Mannose 6-phosphate <=> D-Mannose 1-phosphate (R01818, EC 5.4.2.8). Catalysed by phosphomannomutase: Pmm2 (108369791), 108380754.
D-Mannose 1-phosphate => GDP-mannose. GTP + D-Mannose 1-phosphate <=> Diphosphate + GDP-mannose (R00885, EC 2.7.7.13). Catalysed by mannose-1-phosphate guanylyltransferase: Gmppa (108358993), 108367755, 108369019, Gmppb (108372429).
Glycine => 5-Aminolevulinate. Succinyl-CoA + Glycine <=> 5-Aminolevulinate + CoA + CO2 (R00830, EC 2.3.1.37). Catalysed by 5-aminolevulinate synthase: Alas (108359265), 108369660.
Dihydropteroate => Dihydrofolate. ATP + Dihydropteroate + L-Glutamate <=> ADP + Orthophosphate + Dihydrofolate (R02237, EC 6.3.2.17). Catalysed by folylpolyglutamate synthase: 108354784, 108374028.
Dihydrofolate <=> Tetrahydrofolate. Tetrahydrofolate + NAD+ <=> Dihydrofolate + NADH + H+ (R00936, EC 1.5.1.3). Catalysed by dihydrofolate reductase: Dhfr (108364584).
Dihydrofolate <=> Tetrahydrofolate. Tetrahydrofolate + NADP+ <=> Dihydrofolate + NADPH + H+ (R00939, EC 1.5.1.3). Catalysed by dihydrofolate reductase: Dhfr.
2-Oxo-3-hydroxy-4-phosphobutanoate <=> O-Phospho-4-hydroxy-L-threonine. O-Phospho-4-hydroxy-L-threonine + 2-Oxoglutarate <=> 2-Oxo-3-hydroxy-4-phosphobutanoate + L-Glutamate (R05085, EC 2.6.1.52). Catalysed by phosphoserine aminotransferase: 108367766, 108374813.
Pyridoxine phosphate => Pyridoxal phosphate. Pyridoxine phosphate + Oxygen <=> Hydrogen peroxide + Pyridoxal phosphate (R00278, EC 1.4.3.5). Catalysed by pyridoxamine 5'-phosphate oxidase: sgll (108371099), 108377136.
Thiamin monophosphate => Thiamine. Thiamin monophosphate + H2O <=> Thiamine + Orthophosphate (R02135, EC 3.1.3.1). Catalysed by alkaline phosphatase: 108353836, 108354632, 108355372, Alp12 (108355711), phu (108358049), 108359542, 108359543, 108359546, 108371703, 108374434, 108374435, Alp10 (108375792), 108375794, 108379652.
Thiamine => Thiamin diphosphate. ATP + Thiamine <=> AMP + Thiamin diphosphate (R00619, EC 2.7.6.2). Catalysed by thiamine pyrophosphokinase: 108356591.
L-Valine <=> 3-Methyl-2-oxobutanoic acid. L-Valine + 2-Oxoglutarate <=> 3-Methyl-2-oxobutanoic acid + L-Glutamate (R01214, EC 2.6.1.42). Catalysed by branched-chain amino acid aminotransferase: 108354011, Bcat (108373397).
3-Aminopropanal => beta-Alanine. 3-Aminopropanal + NAD+ + H2O <=> beta-Alanine + NADH + H+ (R00904, EC 1.2.1.3). Catalysed by aldehyde dehydrogenase (NAD+): 108354204, 108368570, 108368576, 108369794, 108375505.
L-Glutamate => gamma-L-Glutamyl-L-cysteine. ATP + L-Glutamate + L-Cysteine <=> ADP + Orthophosphate + gamma-L-Glutamyl-L-cysteine (R00894, EC 6.3.2.2). Catalysed by glutamate---cysteine ligase catalytic subunit: 108378431, Gclc (108378643); glutamate---cysteine ligase regulatory subunit: Gclm (108359412).
7,8-Dihydroneopterin 3'-triphosphate => 7,8-Dihydroneopterin. 7,8-Dihydroneopterin 3'-triphosphate + 3 H2O <=> 7,8-Dihydroneopterin + 3 Orthophosphate (R04620, EC 3.1.3.1). Catalysed by alkaline phosphatase: 108353836, 108354632, 108355372, Alp12, phu, 108359542, 108359543, 108359546, 108371703, 108374434, 108374435, Alp10, 108375794, 108379652.
Phylloquinol => Vitamin K1 epoxide. Gla protein + Vitamin K1 epoxide + H2O <=> Gla protein precursor + Phylloquinol + CO2 + Oxygen (R05144, EC 4.1.1.90). Catalysed by vitamin K-dependent gamma-carboxylase: GC (108361437).
Vitamin K1 epoxide => Phylloquinone. Phylloquinone + Oxidized dithiothreitol + H2O <=> Vitamin K1 epoxide + Dithiothreitol (R03511, EC 1.17.4.4). Catalysed by vitamin-K-epoxide reductase (warfarin-sensitive): Vkor (108368062).
Heme => Heme O. Heme + H2O + trans,trans-Farnesyl diphosphate <=> Heme O + Diphosphate (R07411, EC 2.5.1.141). Catalysed by heme o synthase: Cox10 (108367335).
Heme O => Heme A. Heme O + H2O + 2 Acceptor <=> Heme A + 2 Reduced acceptor (R07412, EC 1.17.99.9). Catalysed by heme a synthase: 108355880.
GTP => 7,8-Dihydroneopterin 3'-triphosphate. GTP + H2O <=> 7,8-Dihydroneopterin 3'-triphosphate + Formate (R00424, EC 3.5.4.16). Catalysed by GTP cyclohydrolase IA: Pu (108372365), 108381642.
7,8-Dihydroneopterin 3'-triphosphate => 6-Pyruvoyltetrahydropterin. 7,8-Dihydroneopterin 3'-triphosphate <=> 6-Pyruvoyltetrahydropterin + Triphosphate (R04286, EC 4.2.3.12). Catalysed by 6-pyruvoyltetrahydropterin/6-carboxytetrahydropterin synthase: 108370384, pr (108371993).
6-Pyruvoyltetrahydropterin => Tetrahydrobiopterin. Tetrahydrobiopterin + 2 NADP+ <=> 6-Pyruvoyltetrahydropterin + 2 NADPH + 2 H+ (R08208, EC 1.1.1.153). Catalysed by sepiapterin reductase: 108369356, 108369357, Sptr (108369359).
Menaquinol => 2,3-Epoxymenaquinone. 2,3-Epoxymenaquinone + Gla protein + H2O <=> Menaquinol + Gla protein precursor + CO2 + Oxygen (R09991, EC 4.1.1.90). Catalysed by vitamin K-dependent gamma-carboxylase: GC.
2,3-Epoxymenaquinone => Menaquinone. 2,3-Epoxymenaquinone + Dithiothreitol <=> Menaquinone + Oxidized dithiothreitol + H2O (R09992, EC 1.17.4.4). Catalysed by vitamin-K-epoxide reductase (warfarin-sensitive): Vkor.
NAD+ => NADP+. ATP + NAD+ <=> ADP + NADP+ (R00104, EC 2.7.1.23). Catalysed by NAD+ kinase: Nadk1b (108358451), Nadk2 (108362402), 108371120, 108377610.
Dihydrofolate <=> Folate. Dihydrofolate + NAD+ <=> Folate + NADH + H+ (R02235, EC 1.5.1.3). Catalysed by dihydrofolate reductase: Dhfr.
Folate => Tetrahydrofolate. Tetrahydrofolate + 2 NAD+ <=> Folate + 2 NADH + 2 H+ (R00937, EC 1.5.1.3). Catalysed by dihydrofolate reductase: Dhfr.
Tetrahydrofolate <=> THF-L-glutamate. ATP + Tetrahydrofolate + L-Glutamate <=> ADP + Orthophosphate + THF-L-glutamate (R00942, EC 6.3.2.17). Catalysed by folylpolyglutamate synthase: 108354784, 108374028.
Folate => Tetrahydrofolate. Tetrahydrofolate + 2 NADP+ <=> Folate + 2 NADPH + 2 H+ (R00940, EC 1.5.1.3). Catalysed by dihydrofolate reductase: Dhfr.
Dihydrofolate <=> Folate. Dihydrofolate + NADP+ <=> Folate + NADPH + H+ (R02236, EC 1.5.1.3). Catalysed by dihydrofolate reductase: Dhfr.
Enzyme N6-(dihydrolipoyl)lysine <=> Enzyme N6-(lipoyl)lysine. Enzyme N6-(dihydrolipoyl)lysine + NAD+ <=> Enzyme N6-(lipoyl)lysine + NADH + H+ (R07618, EC 1.8.1.4). Catalysed by dihydrolipoyl dehydrogenase: 108375054.
Pyridoxal <=> Pyridoxal phosphate. Pyridoxal phosphate + H2O <=> Pyridoxal + Orthophosphate (R00173, EC 3.1.3.74). Catalysed by pyridoxal phosphate phosphatase PHOSPHO2: 108363586.
Pyridoxal <=> Pyridoxal phosphate. ATP + Pyridoxal <=> ADP + Pyridoxal phosphate (R00174, EC 2.7.1.35). Catalysed by pyridoxine kinase: 108354951, Pdxk (108358864).
L-Methionine => S-Adenosyl-L-methionine. Orthophosphate + Diphosphate + S-Adenosyl-L-methionine <=> ATP + L-Methionine + H2O (R00177, EC 2.5.1.6). Catalysed by S-adenosylmethionine synthetase: LOC108355033 (108355033), 108376572, LOC108379050 (108379050).
Nicotinate => Nicotinate D-ribonucleotide. Nicotinate D-ribonucleotide + Diphosphate + ADP + Orthophosphate <=> Nicotinate + 5-Phospho-alpha-D-ribose 1-diphosphate + ATP + H2O + H+ (R01724, EC 6.3.4.21). Catalysed by nicotinate phosphoribosyltransferase: Naprt (108360319), 108377867.
Pyridoxine <=> Pyridoxine phosphate. ATP + Pyridoxine <=> ADP + Pyridoxine phosphate (R01909, EC 2.7.1.35). Catalysed by pyridoxine kinase: 108354951, Pdxk.
Pyridoxine <=> Pyridoxine phosphate. Pyridoxine + Orthophosphate <=> Pyridoxine phosphate + H2O (R01911, EC 3.1.3.74). Catalysed by pyridoxal phosphate phosphatase PHOSPHO2: 108363586.
Retinol <=> Retinal. Retinol + NAD+ <=> Retinal + NADH + H+ (R02124, EC 1.1.1.105). Catalysed by all-trans-retinol dehydrogenase (NAD+): 108362792, 108365640.
3-(4-Hydroxyphenyl)pyruvate => Homogentisate. 3-(4-Hydroxyphenyl)pyruvate + Oxygen <=> Homogentisate + CO2 (R02521, EC 1.13.11.27). Catalysed by 4-hydroxyphenylpyruvate dioxygenase: 108355573, Hpd (108364851), 108371727.
L-Cysteine => [Enzyme]-S-sulfanylcysteine. [Enzyme]-cysteine + L-Cysteine <=> [Enzyme]-S-sulfanylcysteine + L-Alanine (R07460, EC 2.8.1.7). Catalysed by cysteine desulfurase: 108361289, 108366553.
Retinol <=> Retinal. Retinol + NADP+ <=> Retinal + NADPH + H+ (R08379, EC 1.1.1.300). Catalysed by retinol dehydrogenase 12: 108380504.
7,8-Dihydrobiopterin => Tetrahydrobiopterin. Tetrahydrobiopterin + NADP+ <=> 7,8-Dihydrobiopterin + NADPH + H+ (R11765, EC 1.5.1.3). Catalysed by dihydrofolate reductase: Dhfr.
THF-polyglutamate <=> THF-polyglutamate. ATP + THF-polyglutamate(n) + L-Glutamate <=> ADP + Orthophosphate + THF-polyglutamate(n+1) (R04241, EC 6.3.2.17). Catalysed by folylpolyglutamate synthase: 108354784, 108374028.
THF-polyglutamate => Tetrahydrofolate. THF-polyglutamate + (n-1) H2O <=> Tetrahydrofolate + (n-1) L-Glutamate (R04242, EC 3.4.19.9). Catalysed by gamma-glutamyl hydrolase: LOC108373705 (108373705), LOC108373707 (108373707).

## Modules complete in this genome
Ubiquinone biosynthesis, eukaryotes, 4-hydroxybenzoate + polyprenyl-PP => ubiquinone (M00128)
Adenine ribonucleotide biosynthesis, IMP => ADP,ATP (M00049)
Pyrimidine ribonucleotide biosynthesis, UMP => UDP/UTP,CDP/CTP (M00052)
C1-unit interconversion, eukaryotes (M00141)
Coenzyme A biosynthesis, pantothenate => CoA (M00120)
Tetrahydrobiopterin biosynthesis, GTP => BH4 (M00842)
Lipoic acid biosynthesis, eukaryotes, octanoyl-ACP => dihydrolipoyl-H (M00882)
Lipoic acid biosynthesis, animals and bacteria, octanoyl-ACP => dihydrolipoyl-H => dihydrolipoyl-E2 (M00883)
